Reactions with no subsystem in an organism or community that the file does not name
Subsystem of SRR9205560.asm1 (Gibbons-Lab/2021_microbiome_course_data), a genome-scale metabolic model of an organism or community that the file does not name. It holds 45 reactions and 35 genes.

1. Aryl alcohol dehydrogenase (AALDH)
   NADH + Phenylacetaldehyde <-> NAD+ + Phenylethyl alcohol  (cytosol)
   Genes: k141_125_237

2. Phosphoadenylyl selenate reductase  thioredoxin (ADSELR)
   3'-Phosphoadenylylselenate + Reduced thioredoxin -> 2 H+ + Adenosine 3',5'-bisphosphate + Selenite + Oxidized thioredoxin  (cytosol)
   Genes: k141_106_43 or k141_60_47

3. Phosphomethylpyrimidine synthase (AHMMPS2)
   5-amino-1-(5-phospho-D-ribosyl)imidazole + S-Adenosyl-L-methionine -> 4-Amino-2-methyl-5-phosphomethylpyrimidine + Carbon monoxide + 5'-Deoxyadenosine + Formate + H+ + L-Methionine  (cytosol)
   Genes: k141_137_260

4. 4-amino-5-hydroxymethyl-2-methylpyrimidine 5-phosphotransferase (ATP) (AHMMPDPT)
   4-Amino-2-methyl-5-phosphomethylpyrimidine + ATP -> 2-Methyl-4-amino-5-hydroxymethylpyrimidine diphosphate + ADP + H+  (cytosol)

5. Biomass reaction (Growth)
   0.000223 10-Formyltetrahydrofolate + 0.513689 L-Alanine + 0.000223 S-Adenosyl-L-methionine + 0.295792 L-Arginine + 0.241055 L-Asparagine + 0.241055 L-Aspartate + 54.1248 ATP + 0.005205 Calcium + 0.005205 Chloride + 0.000576 CoA + 0.0001 Co2+ + 0.133508 CTP + 0.000709 Copper + 0.09158 L-Cysteine + 0.026166 DATP + 0.027017 DCTP + 0.027017 DGTP + 0.026166 DTTP + 0.000223 FAD + 0.006715 Fe2+ + 0.007808 Iron (Fe3+) + 0.26316 L-Glutamine + 0.26316 L-Glutamate + 0.612638 Glycine + 0.215096 GTP + 48.6015 H2O + 0.094738 L-Histidine + 0.290529 L-Isoleucine + 0.195193 Potassium + 0.450531 L-Leucine + 0.343161 L-Lysine + 0.153686 L-Methionine + 0.008675 Magnesium + 0.000223 5,10-Methylenetetrahydrofolate + 0.000691 Manganese + 0.0001 Menaquinol 8 + 0.001831 NAD+ + 0.000447 NADP+ + 0.185265 L-Phenylalanine + 0.221055 L-Proline + 0.000223 Pyridoxal 5'-phosphate + 0.000223 Riboflavin C17H20N4O6 + 0.215792 L-Serine + 0.004338 Sulfate + 0.000223 5,6,7,8-Tetrahydrofolate + 0.000223 Thiamine diphosphate + 0.253687 L-Threonine + 0.056843 L-Tryptophan + 0.137896 L-Tyrosine + 0.1 Undecaprenyl-diphospho-N-acetylmuramoyl-(N-acetylglucosamine)-L-ala-D-glu-meso-2,6-diaminopimeloyl-D-ala-D-ala + 0.144104 UTP + 0.423162 L-Valine + 0.000341 Zinc -> 53.95 ADP + 53.95 H+ + 53.9457 Phosphate + 0.773903 Diphosphate  (cytosol)

6. Anthranilate synthase (NH3) (ANSN)
   Chorismate + Ammonia -> Anthranilate + H2O + Pyruvate  (cytosol)
   Genes: k141_137_86 and k141_137_87

7. Pyruvate acetaldehydetransferase (decarboxylating) (ACLSa_1)
   2 H+ + Pyruvate + Thiamine diphosphate -> 2-(alpha-Hydroxyethyl)thiamine diphosphate + CO2  (cytosol)
   Genes: k141_15_13 and k141_61_33

8. 2-aceto-2-hydroxybutanoate synthase (ACHBS2)
   2-(alpha-Hydroxyethyl)thiamine diphosphate + 2-Oxobutanoate -> (S)-2-Aceto-2-hydroxybutanoate + H+ + Thiamine diphosphate  (cytosol)
   Genes: k141_15_13 and k141_61_33

9. PDC
   2-(alpha-Hydroxyethyl)thiamine diphosphate <-> Acetaldehyde + Thiamine diphosphate  (cytosol)

10. Acetolactate synthase (ACLSb_1)
   2-(alpha-Hydroxyethyl)thiamine diphosphate + Pyruvate -> (S)-2-Acetolactate + H+ + Thiamine diphosphate  (cytosol)
   Genes: k141_15_13 and k141_61_33

11. L-alanine dehydrogenase (ALAD_L2)
   2 H+ + NADH + Ammonia + Pyruvate -> L-Alanine + H2O + NAD+  (cytosol)
   Genes: k141_52_20

12. L-aspartate oxidase (deaminating; oxaloacetate) (ASPO5_2)
   L-Aspartate + H2O + O2 -> Hydrogen peroxide + H+ + Ammonia + Oxaloacetate  (cytosol)
   Genes: k141_156_200

13. Catalase  periplasm (CATpp)
   2 Hydrogen peroxide -> 2 H2O + O2  (periplasm)
   Genes: k141_80_56

14. CTP synthase (NH3) (CTPS1_2)
   ATP + Ammonia + UTP -> ADP + CTP + H+ + Phosphate  (cytosol)
   Genes: k141_137_184

15. FGFT
   N2-Formyl-N1-(5-phospho-D-ribosyl)glycinamide + 2 H+ + 5,6,7,8-Tetrahydrofolate -> N1-(5-Phospho-D-ribosyl)glycinamide + H2O + 5,10-Methenyltetrahydrofolate  (cytosol)
   Genes: k141_125_12 or k141_137_318

16. Flavodoxin reductase (NADPH) (FLDR), EC 1.19.1.1
   Flavodoxin (oxidized) - obsolete + H+ + NADPH -> Flavodoxin (reduced) - obsolete + NADP+  (cytosol)
   Genes: k141_137_71 or k141_13_33

17. Aldose 1 epimerase (GALM)
   D-Galactose <-> Alpha D galactose  (cytosol)
   Genes: k141_9_26

18. Galactokinase (GALK2)
   Alpha D galactose + ATP -> ADP + Alpha-D-Galactose 1-phosphate + H+  (cytosol)
   Genes: k141_9_24

19. Glutamine synthetase (GLNS_1)
   ATP + L-Glutamate + Ammonia -> ADP + L-Glutamine + Phosphate  (cytosol)
   Genes: k141_137_99 or k141_61_63

20. Glutamyl tRNA synthetase (GLUTRS_2)
   ATP + L-Glutamate + TRNA (Glu) -> AMP + L-Glutamyl-tRNA(Glu) + Diphosphate  (cytosol)
   Genes: k141_118_73

21. Histidinol dehydrogenase (HISTDa_1)
   L-Histidinol + NAD+ -> 2 H+ + L-Histidinal + NADH  (cytosol)
   Genes: k141_60_29

22. Histidinal dehydrogenase (HISTDb_1)
   H2O + L-Histidinal + NAD+ -> H+ + L-Histidine + NADH  (cytosol)
   Genes: k141_60_29

23. Hydroxymethylbilane synthase (HMBS_1)
   H2O + 4 Porphobilinogen -> 4 H+ + Hydroxymethylbilane + 4 Ammonia  (cytosol)

24. 2C-methyl-D-erythritol 2,4 cyclodiphosphate dehydratase (FRDX) (MECDPDH3_syn)
   2-C-methyl-D-erythritol 2,4-cyclodiphosphate + 2 Reduced ferredoxin + H+ -> 2 Oxidized ferredoxin + 1-hydroxy-2-methyl-2-(E)-butenyl 4-diphosphate + H2O  (cytosol)
   Genes: k141_156_78

25. NADH peroxidase (NADHPO), EC 1.11.1.1
   Hydrogen peroxide + H+ + NADH -> 2 H2O + NAD+  (cytosol)
   Genes: k141_156_52 or (k141_52_289 and k141_52_290)

26. NADH oxidase (NOX), EC 1.6.3.1, 1.6.3.3
   H+ + NADH + O2 -> Hydrogen peroxide + NAD+  (cytosol)
   Genes: k141_156_52 or k141_63_22

27. Naphthoate synthase a (NPHSa)
   H+ + O-Succinylbenzoyl-CoA -> 1,4-Dihydroxy-2-naphthoyl-CoA + H2O  (cytosol)
   Genes: k141_142_39

28. Naphthoate synthase b (NPHSb)
   1,4-Dihydroxy-2-naphthoyl-CoA + H2O -> CoA + 1,4-Dihydroxy-2-naphthoate + H+  (cytosol)

29. Pyrodoxine-5-phosphate synthase a (PDX5PSa)
   NAD+ + O-Phospho-4-hydroxy-L-threonine -> 2-Amino-3-oxo-4-phosphonooxybutyrate + H+ + NADH  (cytosol)
   Genes: k141_126_69

30. Pyrodoxine-5-phosphate synthase b (PDX5PSb)
   2-Amino-3-oxo-4-phosphonooxybutyrate + H+ -> 3-Amino-2-oxopropyl phosphate + CO2  (cytosol)

31. Pyrodoxine-5-phosphate synthase c (PDX5PSc)
   3-Amino-2-oxopropyl phosphate + 1-deoxy-D-xylulose 5-phosphate <-> 2 H2O + H+ + Pyridoxine 5'-phosphate + Phosphate  (cytosol)
   Genes: k141_63_247

32. Prenyl transferase (PREN)
   Farnesyl diphosphate + 4 Isopentenyl diphosphate -> All-trans-Heptaprenyl diphosphate + 4 Diphosphate  (cytosol)
   Genes: k141_156_289

33. Tryptophan synthase (TRPS3_1)
   C'-(3-Indolyl)-glycerol 3-phosphate -> Glyceraldehyde 3-phosphate + Indole  (cytosol)
   Genes: k141_137_82 and k141_137_88

34. Tryptophan synthase (TRPS2_1)
   Indole + L-Serine <-> H2O + L-Tryptophan  (cytosol)
   Genes: k141_137_82 and k141_137_88

35. Aromatic amino acid aminotransferase phenylalanine (araphe3)
   Indolepyruvate + L-Phenylalanine <-> Phenylpyruvate + L-Tryptophan  (cytosol)
   Genes: k141_107_6

36. Aromatic amino acid aminotransferase phenylalanine (araphe1)
   4-Methyl-2-oxopentanoate + L-Phenylalanine <-> L-Leucine + Phenylpyruvate  (cytosol)
   Genes: k141_107_6

37. Aromatic amino acid aminotransferase tryptophan (aratry1)
   4-Methyl-2-oxopentanoate + L-Tryptophan <-> Indolepyruvate + L-Leucine  (cytosol)
   Genes: k141_107_6

38. Aromatic amino acid aminotransferase tryptophan (aratry2)
   (S)-3-Methyl-2-oxopentanoate + L-Tryptophan <-> L-Isoleucine + Indolepyruvate  (cytosol)
   Genes: k141_107_6

39. Aromatic amino acid aminotransferase phenylalanine (araphe2)
   (S)-3-Methyl-2-oxopentanoate + L-Phenylalanine <-> L-Isoleucine + Phenylpyruvate  (cytosol)
   Genes: k141_107_6

40. Aromatic amino acid aminotransferase tyrosine (aratyr2)
   (S)-3-Methyl-2-oxopentanoate + L-Tyrosine <-> 3-(4-Hydroxyphenyl)pyruvate + L-Isoleucine  (cytosol)
   Genes: k141_107_6

41. Aromatic amino acid aminotransferase tyrosine (aratyr1)
   4-Methyl-2-oxopentanoate + L-Tyrosine <-> 3-(4-Hydroxyphenyl)pyruvate + L-Leucine  (cytosol)
   Genes: k141_107_6

42. Aromatic amino acid aminotransferase tyrosine (aratyr3)
   Phenylpyruvate + L-Tyrosine <-> 3-(4-Hydroxyphenyl)pyruvate + L-Phenylalanine  (cytosol)
   Genes: k141_107_6

43. Aromatic amino acid aminotransferase tyrosine (aratyr4)
   Indolepyruvate + L-Tyrosine <-> 3-(4-Hydroxyphenyl)pyruvate + L-Tryptophan  (cytosol)
   Genes: k141_107_6

44. Glycine oxidoreductase (NADH) (GOR1)
   Glyoxylate + 2 H+ + NADH + Ammonia -> Glycine + H2O + NAD+  (cytosol)
   Genes: k141_52_20

45. Glycine oxidase (GOX)
   Glycine + H2O + O2 -> Glyoxylate + Hydrogen peroxide + H+ + Ammonia  (cytosol)
   Genes: k141_137_261

Genes: k141_125_237, k141_15_13, k141_61_33, k141_106_43, k141_60_47, k141_137_260, k141_52_20, k141_137_86, k141_137_87, k141_156_200, k141_80_56, k141_137_184, k141_125_12, k141_137_318, k141_137_71, k141_13_33, k141_9_24, k141_9_26, k141_137_99, k141_61_63, k141_118_73, k141_137_261, k141_60_29, k141_156_78, k141_156_52, k141_52_289, k141_52_290, k141_63_22, k141_142_39, k141_126_69, k141_63_247, k141_156_289, k141_137_82, k141_137_88, k141_107_6